Aminosugar metabolism in Actinobacillus pleuropneumoniae serovar 3 str JL03
Subsystem of AGORA2 Actinobacillus pleuropneumoniae serovar 3 str JL03, a genome-scale metabolic model of Actinobacillus pleuropneumoniae serovar 3 str JL03, version 2.01. It holds 18 reactions and 28 genes.

- N-acetylneuraminate => N-acetyl-D-mannosamine + Pyruvate in the cytosol. N-Acetylneuraminate lyase (EC 4.1.3.3), encoded by (WP_012263384.1 or APJL_RS09040) or (WP_012263384.1 or APJL_RS09040).
- N-acetyl-D-mannosamine + ATP => N-acetyl-D-mannosamine 6-phosphate(2-) + ADP + H+ in the cytosol. N-Acetyl-D-Mannosamine Kinase (EC 2.7.1.60), encoded by DRF63_RS03765 or APJL_RS09035 or WP_012263383.1.
- N-acetyl-D-mannosamine 6-phosphate(2-) <=> N-acetyl-D-glucosamine 6-phosphate(2-) in the cytosol. N-acetylmannosamine 6-phosphate epimerase (EC 5.1.3.9), encoded by WP_012263382.1 or APJL_RS09030.
- N-acetyl-D-glucosamine 6-phosphate(2-) + H2O => Acetate + D-Glucosamine 6-phosphate in the cytosol. N-Acetylglucosamine-6-Phosphate Deacetylase (EC 3.5.1.25), encoded by nagA or APJL_RS09050.
- D-Glucosamine 6-phosphate + H2O => D-Fructose 6-phosphate + Ammonium in the cytosol. Glucosamine-6-Phosphate Deaminase (EC 3.5.99.6), encoded by APJL_RS09045 or WP_005602606.1.
- D-Fructose 6-phosphate + L-glutamine => D-Glucosamine 6-phosphate + L-glutamate in the cytosol. Glutamine-Fructose-6-Phosphate Transaminase (EC 2.6.1.16), encoded by 434271.4.1656.peg.
- H2O + UDP-N-acetyl-alpha-D-glucosamine(2-) <=> N-acetyl-D-mannosamine + H+ + UDP in the cytosol. UDP-N-acetyl-D-glucosamine 2-epimerase (Hydrolysis) (EC 3.2.1.183, 5.1.3.14, 5.1.3.7), encoded by APJL_RS07975 or wecB.
- N,N-diacetylchitobiose + H2O <=> 2 N-acetyl-D-glucosamine in the cytosol. Hexosaminidase (EC 3.2.1.52), encoded by APJL_RS05455 or WP_012263104.1.
- N-acetyl-D-glucosamine + ATP <=> N-Acetyl-D-glucosamine 1-phosphate + ADP + H+ in the cytosol. ATP:N-acetyl-D-glucosamine 1-phosphotransferase, encoded by WP_012263017.1 or APJL_RS04500.
- N-Acetyl-D-glucosamine 1-phosphate + H+ + UTP => Diphosphate + UDP-N-acetyl-alpha-D-glucosamine(2-) in the cytosol. UDP-N-Acetylglucosamine Diphosphorylase (EC 2.7.7.23), encoded by 434271.4.585_5_4.peg.
- UDP-N-acetyl-alpha-D-glucosamine(2-) <=> UDP-N-acetyl-D-mannosamine in the cytosol. UDP-N-acetylglucosamine 2-epimerase (EC 5.1.3.14), encoded by wecB or APJL_RS07975.
- H2O + 2 NAD+ + UDP-N-acetyl-D-mannosamine => 3 H+ + 2 NADH + UDP-N-acetyl-D-mannosaminouronate in the cytosol. UDP-N-acetyl-D-mannosamine oxidoreductase (EC 1.1.1.336), encoded by APJL_RS07970 or WP_012263280.1.
- UDP-N-acetyl-alpha-D-glucosamine(2-) <=> UDP-N-acetyl-D-galactosamine(2-) in the cytosol. UDP-N-Acetylglucosamine 4-Epimerase (EC 5.1.3.7), encoded by WP_005608531.1 or APJL_RS06520.
- (R)-3-Hydroxytetradecanoyl-[acyl-carrier protein] + UDP-N-acetyl-alpha-D-glucosamine(2-) <=> acyl carrier protein + UDP-3-O-(3-hydroxytetradecanoyl)-N-acetylglucosamine in the cytosol. UDP-N-acetylglucosamine acyltransferase (EC 2.3.1.129), no gene assigned.
- Phosphoenolpyruvate + UDP-N-acetyl-alpha-D-glucosamine(2-) <=> phosphate + UDP-N-acetyl-3-O-(1-carboxyvinyl)-D-glucosamine in the cytosol. UDP-N-acetylglucosamine 1-carboxyvinyltransferase (EC 2.5.1.7), encoded by APJL_RS06445 or WP_012263167.1.
- N-acetylneuraminate + CTP => CMP-N-acetyl-beta-neuraminate(2-) + Diphosphate in the cytosol. CMP Sialic Acid Synthase (EC 2.7.7.43), encoded by APJL_RS09025.
- UDP-glucosamine <=> UDP-galactosamine in the cytosol. UDPglucosamine 4-epimerase, encoded by APJL_RS06520 or WP_005608531.1.
- UDP-D-galactose(2-) => UDP-D-galacto-1,4-furanose in the cytosol. UDPgalactopyranose mutase (EC 5.4.99.9), encoded by APJL_RS07465 or WP_005608736.1.